AGORA2 Escherichia coli 2788150: Sulfur metabolism
Organism: Escherichia coli 2788150
13 reactions and 21 genes.

1. S-Alkyl-L-cysteine S-oxide alkyl-sulfenate-lyase (ACOASL)
   S-Alkyl-L-cysteine S-oxide ⇌ 2-aminoacrylic acid + Alkyl sulfenate  (cytosol)
   Genes: WP_001315867.1 or EC2788150_RS09550

2. Adenosine phosphosulfate reductase (Menaquinol) (APSRmq), EC 1.8.4.8
   Menaquinol 8 + Phosphoadenosine phosphosulfate → 2 H+ + Menaquinone 8 + adenosine 3,5-bismonophosphate(4-) + Sulfite  (cytosol)
   Genes: 1116017.3.2928_12.peg

3. sulfite reductase (NADPH2) (SULRi), EC 1.8.1.2
   5 H+ + 3 NADPH + Sulfite → 3 H2O + Hydrogen sulfide + 3 NADP+  (cytosol)
   Genes: 1116017.3.2929_14.peg or 1116017.3.2930_15.peg

4. Thiosulfate thiol sulfurtransferase (TSULST)
   2 Reduced glutathione + thiosulfate(2-) ⇌ Oxidized glutathione + Hydrogen sulfide + Sulfite  (cytosol)
   Genes: WP_000144565.1

5. Thiosulfate Sulfurtransferase (THSFST), EC 2.8.1.1
   hydrogen cyanide + thiosulfate(2-) ⇌ H+ + Sulfite + thiocyanate  (cytosol)
   Genes: EC2788150_RS07760

6. thiol-containing-reductant:hydroperoxide oxidoreductase (H2O2OR)
   2 Aryl thiol + Hydroperoxide ⇌ H2O + alcohol + Oxidized thiol-containing reductant (R-S-S-R)  (cytosol)
   Genes: WP_001068682.1

7. S-Methyl-3-phospho-1-thio-D-glycerate phosphohydrolase (MPTGPH)
   H2O + S-Methyl-3-phospho-1-thio-D-glycerate ⇌ H+ + S-Methyl-1-thio-D-glycerate + phosphate  (cytosol)
   Genes: EC2788150_RS07965 or WP_001031727.1

8. Sulfoacetaldehyde acetyltransferase (SACALDACT), EC 2.3.3.15
   phosphate + Sulfoacetaldehyde → Acetyl phosphate + H+ + Sulfite  (cytosol)
   Genes: EC2788150_RS23040 or WP_001285909.1

9. Sulfate adenyltransferase (SADT2), EC 2.7.7.4
   ATP + GTP + H2O + sulfate → 5-adenylyl sulfate(2-) + GDP + phosphate + Diphosphate  (cytosol)
   Genes: EC2788150_RS11220 and EC2788150_RS11215

10. Taurine dioxygenase (TAUDO), EC 1.14.11.17
   2-Oxoglutarate + O2 + Taurine → Aminoacetaldehyde + CO2 + H+ + Sulfite + Succinate  (cytosol)
   Genes: EC2788150_RS22880

11. FMN-dependent monooxygenase taurine (TFMO2)
   Reduced FMN + O2 + Taurine → Aminoacetaldehyde + FMN + H2O + H+ + Sulfite  (cytosol)
   Genes: WP_000055996.1 or EC2788150_RS20025

12. AMP,sulfite:thioredoxin-disulfide oxidoreductase(adenosine-5-phosphosulfate-forming) (PAAMOR), EC 1.8.4.10
   H2O + Phosphoadenosine phosphosulfate + Reduced thioredoxin → AMP + 2 H+ + phosphate + Sulfite + Oxidized thioredoxin  (cytosol)
   Genes: unknown gene and EC2788150_RS11165

13. Thioredoxin reductase (EC 1.8.1.9) (TRDRr)
   H+ + NADPH + Oxidized thioredoxin ⇌ NADP+ + Reduced thioredoxin  (cytosol)
   Genes: WP_001177183.1 or WP_000537418.1 or EC2788150_RS20260